Lactobacillus fermentum strain S13 (Tjmoutinho/Lactobacillus): Porphyrin and chlorophyll metabolism
Organism: Limosilactobacillus fermentum
17 reactions and 3 genes.
The model file names no subsystems; reactions are grouped by the subsystem or pathway that their identifiers have in BiGG, VMH, KEGG or MetaCyc, so a group may be only a fragment of its pathway.

reaction | equation | compartment | EC | gene rule | PMID
L-Glutamate:tRNA(Glu) ligase (AMP-forming) | ATP + L-Glutamate + tRNA-Glu => PPi + AMP + H+ + L-Glutamyl-tRNA-Glu | cytosol | 6.1.1.17, 6.1.1.24 | 1613_._138_._peg_._1189 | -
precorrin-8X methylmutase | 2 H+ + Cobalt-precorrin 8 <=> Cobyrinate | cytosol | 5.4.1.2, 5.4.99.60 | 1613_._138_._peg_._1056 | -
Precorrin 8X 11,12-methylmutase | 3 H+ + Precorrin 8 <=> Hydrogenobyrinate | cytosol | 5.4.1.2, 5.4.99.61 | 1613_._138_._peg_._1056 | -
protoheme ferro-lyase (protoporphyrin-forming) | Heme + 2 H+ => Protoporphyrin + Fe2+ | cytosol | 4.99.1.1 | - | -
Protoporphyrinogen-IX:oxygen oxidoreductase | 6 H2O + 2 Protoporphyrin => 3 O2 + 2 ProtoporphyrinogenIX | cytosol | 1.3.3.4 | - | -
Coproporphyrinogen:oxygen oxidoreductase(decarboxylating) | 2 H2O + 2 CO2 + ProtoporphyrinogenIX => O2 + 2 H+ + CoproporphyrinogenIII | cytosol | 1.3.3.3 | - | -
Uroporphyrinogen-III carboxy-lyase | 4 CO2 + CoproporphyrinogenIII => 4 H+ + UroporphyrinogenIII | cytosol | 4.1.1.37 | - | -
S-Adenosyl-L-methionine:uroporphyrin-III C-methyltransferase | 2 S-Adenosyl-L-methionine + UroporphyrinogenIII => 2 S-Adenosyl-homocysteine + H+ + Precorrin 2 | cytosol | 2.1.1.107 | - | -
S-Adenosyl-L-methionine:uroporphyrin-III C-methyltransferase | NAD + Precorrin 2 => NADH + 2 H+ + Sirohydrochlorin | cytosol | 1.3.1.76 | - | -
S-Adenosyl-L-methionine:uroporphyrin-III C-methyltransferase | Sirohydrochlorin + Fe2+ => 2 H+ + Siroheme | cytosol | 4.99.1.4 | - | -
ATP:cobinamide Cobeta-adenosyltransferase | ATP + H+ + Cobinamide => Triphosphate + Adenosyl cobinamide | cytosol | 2.5.1.17 | - | -
Adenosyl cobinamide kinase | ATP + Adenosyl cobinamide <=> ADP + H+ + Adenosyl cobinamide phosphate | cytosol | 2.7.1.156 | 1613_._138_._peg_._752 | -
rxn04413 | GTP + Adenosyl cobinamide <=> GDP + H+ + Adenosyl cobinamide phosphate | cytosol | 2.7.1.156 | 1613_._138_._peg_._752 | -
Adenosyl cobinamide phosphate guanyltransferase | GTP + Adenosyl cobinamide phosphate => PPi + H+ + Adenosylcobinamide-GDP | cytosol | 2.7.7.62 | - | -
Adenosylcobalamin 5'-phosphate synthase | alpha-Ribazole + Adenosylcobinamide-GDP => H+ + GMP + Calomide | cytosol | 2.7.8.26 | - | -
Nicotinate-nucleotide:dimethylbenzimidazole phospho-D-ribosyltransferase | Nicotinate ribonucleotide + Dimethylbenzimidazole => H+ + Niacin + alpha-Ribazole 5'-phosphate | cytosol | 2.4.2.21 | - | -
alpha-ribazole 5-phosphate phosphatase | H2O + alpha-Ribazole 5'-phosphate => Phosphate + alpha-Ribazole | cytosol | 3.1.3.73 | - | -

Genes: 1613_._138_._peg_._1189, 1613_._138_._peg_._752, 1613_._138_._peg_._1056